Organism: Homo sapiens
Category: Metabolic

## Description
A triglyceride (TG, triacylglycerol, TAG, or triacylglyceride) is an ester derived from glycerol and three fatty acids. Triglycerides are the main constituents of body fat in humans and other animals, as well as vegetable fat. They are also present in the blood to enable the bidirectional transference of adipose fat and blood glucose from the liver, and are a major component of human skin oils. (Wikipedia) De novo biosynthesis of triglycerides is also known as the phosphatidic acid pathway, and it is mainly associated with the liver and adipose tissue. All membrane-localized enzymes are coloured dark green in the image. First, dihydroxyacetone phosphate (or glycerone phosphate) from glycolysis is used by the cytosolic enzyme glycerol-3-phosphate dehydrogenase [NAD(+)] to synthesize sn-glycerol 3-phosphate. Second, the mitochondrial outer membrane enzyme glycerol-3-phosphate acyltransferase esterifies an acyl-group to the sn-1 position of sn-glycerol 3-phosphate to form 1-acyl-sn-glycerol 3-phosphate (lysophosphatidic acid or LPA). The next three steps are localized to the endoplasmic reticulum membrane. The enzyme 1-acyl-sn-glycerol-3-phosphate acyltransferase converts LPA into phosphatidic acid (1,2-diacyl-sn-glycerol 3-phosphate) by esterifying an acyl-group to the sn-2 position of the glycerol backbone. Next, magnesium-dependent phosphatidate phosphatase catalyzes the conversion of phosphatidic acid into diacylglycerol. Last, the enzyme diacylglycerol O-acyltransferase synthesizes triacylglycerol from diacylglycerol and a fatty acyl-CoA.

## Reactions
1. NADH + Dihydroxyacetone phosphate + Hydrogen Ion => NAD + Glycerol 3-phosphate; catalysed by Glycerol-3-phosphate dehydrogenase [NAD(+)], cytoplasmic (GPD1)
2. Docosanoyl-CoA + Glycerol 3-phosphate => Coenzyme A + LPA(22:0/0:0); catalysed by Glycerol-3-phosphate acyltransferase 1, mitochondrial (GPAM)
3. Docosahexaenoyl-CoA + LPA(22:0/0:0) => Coenzyme A + PA(22:0/22:6(4Z,7Z,10Z,13Z,16Z,19Z)); catalysed by 1-acyl-sn-glycerol-3-phosphate acyltransferase alpha (AGPAT1)
4. Water + PA(22:0/22:6(4Z,7Z,10Z,13Z,16Z,19Z)) => DG(22:0/22:6(4Z,7Z,10Z,13Z,16Z,19Z)/0:0) + Phosphate; catalysed by Phosphatidate phosphatase LPIN1 (LPIN1)
5. DG(22:0/22:6(4Z,7Z,10Z,13Z,16Z,19Z)/0:0) + Eicosadienoyl-CoA => Coenzyme A + TG(22:0/22:6(4Z,7Z,10Z,13Z,16Z,19Z)/20:2(11Z,14Z)); catalysed by Diacylglycerol O-acyltransferase 1 (DGAT1)

## Linked pathways
Glycolysis via Dihydroxyacetone phosphate

## Proteins
Glycerol-3-phosphate acyltransferase 1, mitochondrial (GPAM, Q9HCL2); Glycerol-3-phosphate dehydrogenase [NAD(+)], cytoplasmic (GPD1, P21695); 1-acyl-sn-glycerol-3-phosphate acyltransferase alpha (AGPAT1, Q99943); Diacylglycerol O-acyltransferase 1 (DGAT1, O75907); Phosphatidate phosphatase LPIN1 (LPIN1, Q14693)

## Metabolites
Coenzyme A; DG(22:0/22:6(4Z,7Z,10Z,13Z,16Z,19Z)/0:0); Dihydroxyacetone phosphate; Docosahexaenoyl-CoA; Docosanoyl-CoA; Eicosadienoyl-CoA; Glycerol 3-phosphate; Hydrogen Ion; LPA(22:0/0:0); NAD; NADH; PA(22:0/22:6(4Z,7Z,10Z,13Z,16Z,19Z)); Phosphate; TG(22:0/22:6(4Z,7Z,10Z,13Z,16Z,19Z)/20:2(11Z,14Z)); Water

## References
PMID 18238778, PMID 21873652, PMID 16214399, PMID 8944226, PMID 24549054, PMID 7772607, PMID 14702039, PMID 17974005

Pathway: De Novo Triacylglycerol Biosynthesis TG(22:0/22:6(4Z,7Z,10Z,13Z,16Z,19Z)/20:2(11Z,14Z)) (SMP0036311, PW037213)